One subsystem of Lreu_LR2 (Lactobacillus_reuteri_MM41A_GEM), a genome-scale metabolic model of Limosilactobacillus reuteri: 5 reactions and 20 genes.
The model file names no subsystems; reactions are grouped by the subsystem or pathway that their identifiers have in BiGG, VMH, KEGG or MetaCyc, so a group may be only a fragment of its pathway.

- Acetate + ATP ⇌ Acetyl phosphate + ADP in the cytosol. Acetate kinase (EC 2.7.2.1, 2.7.2.15), encoded by (((LLMG_RS11480_missing or DKZ28_03905) or (b1849_missing or DKZ28_03905 or b3115_missing)) or (DKZ28_03905 or lp_0210_missing or lp_0310_missing)) or (DKZ28_03905 or DKZ28_02900).
- Acetyl-CoA + Phosphate ⇌ Acetyl phosphate + Coenzyme A in the cytosol. Phosphotransacetylase (EC 2.3.1.8), encoded by DKZ28_10710 or b2458_missing.
- Ethanol + Nicotinamide adenine dinucleotide ⇌ Acetaldehyde + H+ + Nicotinamide adenine dinucleotide - reduced in the cytosol. Alcohol dehydrogenase (ethanol) (EC 1.1.1.1, 1.1.1.71), encoded by (((DKZ28_09795 or DKZ28_03245) or (DKZ28_03245 or DKZ28_00980)) or (lp_2873_missing or DKZ28_09795 or DKZ28_03245)) or (DKZ28_03485 or DKZ28_09795 or DKZ28_03245).
- Acetaldehyde + Coenzyme A + Nicotinamide adenine dinucleotide ⇌ Acetyl-CoA + H+ + Nicotinamide adenine dinucleotide - reduced in the cytosol. Acetaldehyde dehydrogenase (acetylating) (EC 1.2.1.10), encoded by (b0351_missing or DKZ28_03245) or (DKZ28_03245 or lp_0329_missing).
- D-Lactate + Nicotinamide adenine dinucleotide ⇌ H+ + Nicotinamide adenine dinucleotide - reduced + Pyruvate in the cytosol. D-lactate dehydrogenase (EC 1.1.1.28), encoded by DKZ28_02700 or DKZ28_10370 or DKZ28_05180 or DKZ28_10865.

Genes: b0351_missing, DKZ28_03245, lp_0329_missing, LLMG_RS11480_missing, DKZ28_03905, b1849_missing, b3115_missing, lp_0210_missing, lp_0310_missing, DKZ28_02900, DKZ28_09795, DKZ28_00980, lp_2873_missing, DKZ28_03485, DKZ28_02700, DKZ28_10370, DKZ28_05180, DKZ28_10865, DKZ28_10710, b2458_missing

Subsystem: Pyruvate metabolism